One subsystem of AGORA2 Escherichia coli P0302293 7, a genome-scale metabolic model of Escherichia coli P0302293 7, version 2.01: 12 reactions and 7 genes.

1. Cytosine Deaminase, EC 3.5.4.1
   cytosine + H2O + H+ => Ammonium + uracil  (cytosol)
   Genes: ECP03022937_RS01750
   Rhea 20608; KEGG R00974; MetaNetX MNXR96927

2. Pyrimidine-Nucleoside Phosphorylase (Uracil), EC 2.4.2.2, 2.4.2.3
   phosphate + Uridine <=> alpha-D-Ribose 1-phosphate + uracil  (cytosol)
   Genes: ECP03022937_RS21405
   Rhea 24391; KEGG R01876; MetaNetX MNXR103377

3. DUTP Diphosphatase, EC 3.6.1.-, 3.6.1.23, 3.6.1.9
   dUTP + H2O => dUMP + H+ + Diphosphate  (cytosol)
   Genes: ECP03022937_RS20340
   Rhea 10251; KEGG R02100; MetaNetX MNXR97822

4. 5-Nucleotidase (dUMP), EC 3.1.3.5, 3.1.3.89
   dUMP + H2O => Deoxyuridine + phosphate  (cytosol)
   Genes: ECP03022937_RS02465 or ECP03022937_RS15490
   Rhea 29358; KEGG R02102; MetaNetX MNXR102028

5. 5-Methylcytosine aminohydrolase, EC 3.5.4.1
   5-Methylcytosine + H2O + H+ => Ammonium + Thymine  (cytosol)
   Genes: ECP03022937_RS01750
   MetaNetX MNXR83288

6. Thymidine Phosphorylase, EC 2.4.2.2, 2.4.2.4
   phosphate + Thymidine <=> 2-Deoxy-D-ribose 1-phosphate + Thymine  (cytosol)
   Genes: ECP03022937_RS24650
   KEGG R01570; MetaNetX MNXR104887

7. 5-Nucleotidase (UMP), EC 3.1.3.5
   H2O + UMP => phosphate + Uridine  (cytosol)
   Genes: ECP03022937_RS02465
   Rhea 29362; KEGG R00963; MetaNetX MNXR102032

8. 5-Nucleotidase (dCMP), EC 3.1.3.5, 3.1.3.89
   dCMP + H2O => Deoxycytidine + phosphate  (cytosol)
   Genes: ECP03022937_RS02465
   Rhea 29366; KEGG R01664; MetaNetX MNXR102033

9. Deoxycytidine Deaminase, EC 3.5.4.5
   Deoxycytidine + H2O + H+ => Deoxyuridine + Ammonium  (cytosol)
   Genes: ECP03022937_RS12275
   Rhea 13436; KEGG R02485; MetaNetX MNXR97207

10. 5-Nucleotidase (CMP), EC 3.1.3.5, 3.1.3.91
   CMP + H2O => Cytidine + phosphate  (cytosol)
   Genes: ECP03022937_RS02465
   Rhea 29370; KEGG R00511; MetaNetX MNXR102034

11. Cytidine Deaminase, EC 3.5.4.5
   Cytidine + H2O + H+ => Ammonium + Uridine  (cytosol)
   Genes: ECP03022937_RS12275
   Rhea 16072; KEGG R01878; MetaNetX MNXR97039

12. 5-Nucleotidase (dTMP), EC 3.1.3.35, 3.1.3.5, 3.1.3.89
   dTMP + H2O => phosphate + Thymidine  (cytosol)
   Genes: ECP03022937_RS02465
   Rhea 11083; KEGG R01569; MetaNetX MNXR102035

Genes: ECP03022937_RS01750, ECP03022937_RS12275, ECP03022937_RS20340, ECP03022937_RS02465, ECP03022937_RS15490, ECP03022937_RS21405, ECP03022937_RS24650

Subsystem: Pyrimidine catabolism